One subsystem of Path2Models BMID000000142555, a genome-scale metabolic model of Helicobacter pylori PeCan18: 3 reactions and 1 gene.
The model assigns no subsystems; reactions are grouped by the KEGG pathway of their KEGG reaction, so a group may be only a fragment of its pathway. Arrows are two-way because the pipeline did not curate directions.

1. L-tyrosine:2-oxoglutarate aminotransferase, EC 2.6.1.1, 2.6.1.5, 2.6.1.57, 2.6.1.9
   2-oxoglutarate + L-tyrosine zwitterion <-> 3-(4-hydroxyphenyl)pyruvate + L-glutamate  (intracellular)
   Genes: HPPC18_03260

2. L-Tyrosine:oxygen oxidoreductase (deaminating), EC 1.4.3.2
   H(+) + H2O + dioxygen + L-tyrosine zwitterion <-> H(+) + NH4(+) + 3-(4-hydroxyphenyl)pyruvate + hydrogen peroxide  (intracellular)
   Genes: HPPC18_03260

3. L-tyrosine:pyruvate aminotransferase, EC 2.6.1.58
   pyruvate + L-tyrosine zwitterion <-> 3-(4-hydroxyphenyl)pyruvate + L-alanine zwitterion  (intracellular)
   Genes: HPPC18_03260

Subsystem: Tyrosine metabolism